Cardiolipin Biosynthesis CL(16:1(11Z)/16:1(9Z)/16:1(11Z)/24:1(9Z)) (PW012693)

Organism: Saccharomyces cerevisiae S288C
Source: YMDB

Reactions of these enzymes among the pathway's metabolites:
1. PA(16:1(11Z)/16:1(9Z)) + Hydrogen Ion + Cytidine triphosphate => Pyrophosphate + CDP-DG(16:1(11Z)/16:1(9Z)); enzyme: Phosphatidate cytidylyltransferase (CDS1), Phosphatidate cytidylyltransferase, mitochondrial (TAM41)
2. CDP-DG(16:1(11Z)/16:1(9Z)) + Glycerol 3-phosphate => PGP(16:1(11Z)/16:1(9Z)) + Hydrogen Ion + Cytidine monophosphate; enzyme: CDP-diacylglycerol--glycerol-3-phosphate 3-phosphatidyltransferase (PGS1)
3. PGP(16:1(11Z)/16:1(9Z)) + Water => Phosphate + PG(16:1(11Z)/16:1(9Z)); enzyme: Phosphatidylglycerophosphatase GEP4, mitochondrial (GEP4)
4. PG(16:1(11Z)/16:1(9Z)) + CDP-DG(16:1(11Z)/24:1(9Z)) => Cytidine monophosphate + Hydrogen Ion + CL(16:1(11Z)/16:1(9Z)/16:1(11Z)/24:1(9Z)); enzyme: Cardiolipin synthase (CRD1)
5. CL(16:1(11Z)/16:1(9Z)/16:1(11Z)/24:1(9Z)) => 1-MLCL(0:0/16:0/16:0/16:0); enzyme: Cld1p (N1P9W4)
6. 2-MLCL(16:0/16:0/16:0/0:0) => CL(16:1(11Z)/16:1(9Z)/16:1(11Z)/24:1(9Z)); enzyme: Taz1p (N1NWI7)

Proteins:
Probable 1-acyl-sn-glycerol-3-phosphate acyltransferase (SLC1, YDL052C, P33333); Glycerol-3-phosphate O-acyltransferase 1 (GPT1, YBL011W, P32784); Glycerol-3-phosphate O-acyltransferase 2 (GPT2, YKR067W, P36148); Lysophospholipid acyltransferase (ALE1, YOR175C, Q08548); CDP-diacylglycerol--glycerol-3-phosphate 3-phosphatidyltransferase (PGS1, YCL004W, P25578); Phosphatidate cytidylyltransferase (CDS1, YBR029C, P38221); Cardiolipin synthase (CRD1, YDL142C, Q07560); Lipase 5 (TGL5, YOR081C, Q12043); Lipase 4 (TGL4, YKR089C, P36165); Phosphatidylglycerophosphatase GEP4, mitochondrial (GEP4, YHR100C, P38812); Taz1p (N1NWI7); Cld1p (N1P9W4); Mitochondrial distribution and morphology protein 35 (MDM35, YKL053C-A, O60200); Mitochondrial distribution and morphology protein 10 (MDM10, YAL010C, P18409); Maintenance of mitochondrial morphology protein 1 (MMM1, YLL006W, P41800); Mitochondrial distribution and morphology protein 34 (MDM34, YGL219C, P53083); Phosphatidate cytidylyltransferase, mitochondrial (TAM41, YGR046W, P53230); Protein UPS1, mitochondrial (UPS1, YLR193C, Q05776); Lysophosphatidic acid:oleoyl-CoA acyltransferase 1 (LOA1, YPR139C, Q06508); Mitochondrial distribution and morphology protein 12 (MDM12, YOL009C, Q92328)

Metabolites:
Coenzyme A; Glycerol 3-phosphate; Pyrophosphate; LPA(16:0/0:0); Cytidine triphosphate; Palmityl-CoA; Dihydroxyacetone phosphate; Cytidine monophosphate; NADPH; NADP; hexadec-2-enoyl-CoA; palmitoyl-CoA; hydron; water; phosphate; PA(16:0/16:1(9Z)); CL(16:1(11Z)/16:1(9Z)/16:1(11Z)/24:1(9Z)); 1-MLCL(0:0/16:0/16:0/16:0); 2-MLCL(16:0/16:0/16:0/0:0); CDP-DG(16:1(11Z)/16:1(9Z)); CDP-DG(16:1(11Z)/24:1(9Z)); PA(16:1(11Z)/16:1(9Z)); PGP(16:1(11Z)/16:1(9Z)); PG(16:1(11Z)/16:1(9Z)); Glycerone phosphate